GCA_000024265.1 (dienerlab/2026_strain_course): (aminomethyl)phosphonate degradation
Organism: an organism or community that the file does not name
6 reactions and 2 genes.

1. diphosphate phosphohydrolase, EC 3.6.1.1
   H2O + PPi -> 2 Phosphate + H+  (cytosol)
   Genes: CP001726_1_953
   KEGG R00004; MetaNetX MNXR100808

2. Triphosphate phosphohydrolase, EC 3.6.1.1
   H2O + Triphosphate -> PPi + Phosphate + H+  (cytosol)
   Genes: CP001726_1_953
   KEGG R00138; MetaNetX MNXR103069

3. AMP:diphosphate phospho-D-ribosyltransferase, EC 2.4.2.8
   PRPP + Adenine -> PPi + H+ + AMP  (cytosol)
   Genes: CP001726_1_2892
   KEGG R00190; MetaNetX MNXR95482

4. GMP:diphosphate 5-phospho-alpha-D-ribosyltransferase, EC 2.4.2.22
   PRPP + Guanine -> PPi + H+ + GMP  (cytosol)
   Genes: CP001726_1_2892
   KEGG R01229; MetaNetX MNXR100409

5. 1-(5'-Phosphoribosyl)-5-amino-4-imidazolecarboxamide:pyrophosphate phosphoribosyltransferase, EC 2.4.2.7
   PRPP + 5-Amino-4-imidazolecarboxyamide -> PPi + H+ + AICAR  (cytosol)
   KEGG R04378; MetaNetX MNXR95483

6. adenine phosphoribosyltransferase, EC 2.4.2.7
   PPi + H+ + AICAR <-> PRPP + C04051  (cytosol)
   KEGG R04378; MetaNetX MNXR95483